One subsystem of Path2Models BMID000000142704, a genome-scale metabolic model of Streptococcus suis (strain GZ1): 3 reactions and 2 genes.
The model assigns no subsystems; reactions are grouped by the KEGG pathway of their KEGG reaction, so a group may be only a fragment of its pathway. Arrows are two-way because the pipeline did not curate directions.

1. L-Valine:2-oxoglutarate aminotransferase, EC 2.6.1.42, 2.6.1.6
   3-methyl-2-oxobutanoate + L-glutamate <=> L-valine zwitterion + 2-oxoglutarate  (intracellular)
   Genes: SSGZ1_0756 or SSGZ1_0316

2. L-Isoleucine:2-oxoglutarate aminotransferase, EC 2.6.1.42, 2.6.1.67
   2-oxoglutarate + L-isoleucine zwitterion <=> (S)-3-methyl-2-oxovalerate + L-glutamate  (intracellular)
   Genes: SSGZ1_0756

3. L-Leucine:2-oxoglutarate aminotransferase, EC 2.6.1.42, 2.6.1.6, 2.6.1.67
   4-methyl-2-oxopentanoate + L-glutamate <=> L-leucine zwitterion + 2-oxoglutarate  (intracellular)
   Genes: SSGZ1_0756

Genes: SSGZ1_0756, SSGZ1_0316

Subsystem: Glucosinolate biosynthesis